Diaphorobacter-nitroreducens (paromita98/RECONSTRUCTION-OF-GENOME-SCALE-METABOLIC-MODEL): cholesterol degradation to androstenedione III (anaerobic)
Organism: Diaphorobacter nitroreducens
3 reactions and 1 gene.

- (2S)-2-Methylacyl-CoA <-> (2R)-2-Methylacyl-CoA in the cytosol. (2S)-2-Methylacyl-CoA 2-epimerase (EC 5.1.99.4), encoded by NZ_CP016278_1_3105915_3104923. KEGG R04729; MetaNetX MNXR109085.
- (25R)-3alpha,7alpha-Dihydroxy-5beta-cholestanoyl-CoA <-> (25S)-3alpha,7alpha-Dihydroxy-5beta-cholestanoyl-CoA in the cytosol. 3alpha,7alpha-dihydroxy-5beta-cholestanoyl-CoA 25-epimerase (EC 5.1.99.4), encoded by NZ_CP016278_1_3105915_3104923. KEGG R08739; MetaNetX MNXR112243.
- 3 H+ + (25R)-3alpha,7alpha,12alpha-Trihydroxy-5beta-cholestan-26-oyl-CoA <-> (25S)-3alpha,7alpha,12alpha-Trihydroxy-5beta-cholestan-26-oyl-CoA in the cytosol. 3alpha,7alpha,12alpha-trihydroxy-5beta-cholestan-26-oyl-CoA25-epimerase (EC 5.1.99.4), encoded by NZ_CP016278_1_3105915_3104923. KEGG R08734; MetaNetX MNXR112240.